A KEGG organism pathway
Organism: Escherichia coli B REL606 (Prokaryotes > Bacteria > Enterobacteria > Escherichia)
Projected from a reference pathway through KEGG orthologs, so not all of it need apply to this organism.

[Genes]
* hdhA (ECB_01588): 7-alpha-hydroxysteroid dehydrogenase [K00076; EC 1.1.1.159]

The pathway described above: Secondary bile acid biosynthesis - Escherichia coli B REL606
KEGG pathway ebr00121
Class: Metabolism > Lipid metabolism
